SRR22360831_bin.3 (ParkinsonLab/Chicken_microbiome): 4-aminobutanoate degradation III
Organism: an organism or community that the file does not name
4 reactions and 1 gene.
The model file names no subsystems; reactions are grouped by the subsystem or pathway that their identifiers have in BiGG, VMH, KEGG or MetaCyc, so a group may be only a fragment of its pathway.

reaction | equation | compartment | EC | gene rule | PMID
rxn00508_c0: Succinate-semialdehyde:NAD+ oxidoreductase | H2O + NAD + 4-Oxobutanoate => 2 H+ + NADH + Succinate | cytosol | 1.2.1.24 | k141_103231_2168_744 | -
rxn00509_c0: Succinate-semialdehyde:NADP+ oxidoreductase | H2O + NADP + 4-Oxobutanoate => 2 H+ + NADPH + Succinate | cytosol | 1.2.1.79 | k141_103231_2168_744 | -
rxn38971_c0: 4-hydroxybutanoate:NADP+ oxidoreductase | H+ + NADPH + 4-Oxobutanoate => NADP + 4-Hydroxybutanoate | cytosol | 1.2.1.16 | k141_103231_2168_744 | -
rxn38972_c0: 4-Hydroxybutanoate:NAD+ oxidoreductase | H+ + NADH + 4-Oxobutanoate <=> NAD + 4-Hydroxybutanoate | cytosol | 1.2.1.16 | k141_103231_2168_744 | -